Eubacterium biforme DSM 3989 (cgj-tang/MAMBO_MCMC_run): Glycolysis / Gluconeogenesis
Organism: Holdemanella biformis DSM 3989
19 reactions and 22 genes.
The model file names no subsystems; reactions are grouped by the subsystem or pathway that their identifiers have in BiGG, VMH, KEGG or MetaCyc, so a group may be only a fragment of its pathway.

1. 6-phospho-beta-glucosidase (6PHBG), EC 3.2.1.86
   H2O + Salicin 6-phosphate → 2-(Hydroxymethyl)phenol + D-Glucose 6-phosphate  (cytosol)
   Genes: 0000000.0.peg.1054 [g7]

2. glucose-6-phosphate isomerase (PGI), EC 5.3.1.9
   D-Glucose 6-phosphate ⇌ D-Fructose 6-phosphate  (cytosol)
   Genes: 518637.5.peg.1107 [g347] or 518637.5.peg.911 [g348]

3. beta-D-Glucose 6-phosphate ketol-isomerase (G6PI3), EC 5.3.1.9
   beta-D-glucose 6-phosphate ⇌ D-Fructose 6-phosphate  (cytosol)
   Genes: 0000000.0.peg.1107 [g187]

4. phosphofructokinase (PFK), EC 2.7.1.11
   ATP + D-Fructose 6-phosphate → ADP + D-Fructose 1,6-bisphosphate + H+  (cytosol)
   Genes: 518637.5.peg.851 [g335]

5. fructose-bisphosphate aldolase (FBA), EC 4.1.2.13
   D-Fructose 1,6-bisphosphate ⇌ Dihydroxyacetone phosphate + Glyceraldehyde 3-phosphate  (cytosol)
   Genes: 518637.5.peg.783 [g169]

6. triose-phosphate isomerase (TPI), EC 5.3.1.1
   Dihydroxyacetone phosphate ⇌ Glyceraldehyde 3-phosphate  (cytosol)
   Genes: 518637.5.peg.359 [g434]

7. glyceraldehyde-3-phosphate dehydrogenase (GAPD), EC 1.2.1.12
   Glyceraldehyde 3-phosphate + NAD+ + phosphate ⇌ 3-Phospho-D-glyceroyl phosphate + H+ + NADH  (cytosol)
   Genes: 518637.5.peg.2041 [g193]

8. phosphoglycerate kinase (PGK), EC 2.7.2.3
   3-Phospho-D-glycerate + ATP ⇌ 3-Phospho-D-glyceroyl phosphate + ADP  (cytosol)
   Genes: 518637.5.peg.360 [g349]

9. Pyrophosphate--fructose 6-phosphate 1-phosphotransferase, beta subunit (EC 2.7.1.90) (PFK(ppi))
   D-Fructose 6-phosphate + Diphosphate → D-Fructose 1,6-bisphosphate + H+ + phosphate  (cytosol)
   Genes: 518637.5.peg.1796 [g336]

10. Arbutin 6-phosphate glucohydrolase (AB6PGH2), EC 3.2.1.86
   Arbutin 6-phosphate + H2O → beta-D-glucose 6-phosphate + Hydroquinone  (cytosol)
   Genes: 0000000.0.peg.1054 [g7]

11. phosphoglucomutase (PGMT2), EC 5.4.2.2
   beta D-Glucose 1-phosphate ⇌ beta-D-glucose 6-phosphate  (cytosol)
   Genes: 0000000.0.peg.1825 [g351]

12. enolase (ENO), EC 4.2.1.11
   D-Glycerate 2-phosphate ⇌ H2O + Phosphoenolpyruvate  (cytosol)
   Genes: 518637.5.peg.1876 [g167]

13. pyruvate kinase (PYK), EC 3.4.2.1
   ADP + H+ + Phosphoenolpyruvate → ATP + pyruvate  (cytosol)
   Genes: 0000000.0.peg.850 [g387]

14. L-lactate dehydrogenase (LDH_L), EC 1.1.1.27
   (S)-lactate + NAD+ ⇌ H+ + NADH + pyruvate  (cytosol)
   Genes: 0000000.0.peg.1452 [g267] or 0000000.0.peg.39 [g268] or 0000000.0.peg.736 [g269]

15. aldose 1-epimerase (glucose), reversible (GALM1r), EC 5.1.3.3
   beta D-glucose ⇌ D-glucose  (cytosol)
   Genes: 0000000.0.peg.1823 [g189]

16. hexokinase (D-glucose:ATP) (HEX1), EC 1.1.1.35
   ATP + D-glucose → ADP + D-Glucose 6-phosphate + H+  (cytosol)
   Genes: 518637.5.peg.979 [g228]

17. glucose-1-phosphate adenylyltransferase (GLGC), EC 2.7.7.27
   ATP + D-Glucose 1-phosphate + H+ → ADP alpha-D-glucoside(2-) + Diphosphate  (cytosol)
   Genes: 0000000.0.peg.2033 [g202] and 0000000.0.peg.2034 [g203]

18. ATPD-glucose 6-phosphotransferase (HEXb), EC 2.7.1.1
   ATP + beta D-glucose → ADP + beta-D-glucose 6-phosphate + H+  (cytosol)
   Genes: 0000000.0.peg.979 [g229]

19. phosphoglycerate mutase (PGM), EC 5.4.2.1
   D-Glycerate 2-phosphate ⇌ 3-Phospho-D-glycerate  (cytosol)
   Genes: 518637.5.peg.1867 [g350]

Genes: 0000000.0.peg.1054, 518637.5.peg.1876, 518637.5.peg.783, 0000000.0.peg.1107, 0000000.0.peg.1823, 518637.5.peg.2041, 0000000.0.peg.2033, 0000000.0.peg.2034, 518637.5.peg.979, 0000000.0.peg.979, 0000000.0.peg.1452, 0000000.0.peg.39, 0000000.0.peg.736, 518637.5.peg.851, 518637.5.peg.1796, 518637.5.peg.1107, 518637.5.peg.911, 518637.5.peg.360, 518637.5.peg.1867, 0000000.0.peg.1825, 0000000.0.peg.850, 518637.5.peg.359